E. coli iJR904 (bioasp/meneco-pp): Transport, extracellular
Organism: an organism or community that the file does not name
54 reactions.
The model file names no subsystems; reactions are grouped by the subsystem or pathway that their identifiers have in BiGG, VMH, KEGG or MetaCyc, so a group may be only a fragment of its pathway.

1. Acetoacetate transport via proton symport (ACACt2)
   Acetoacetate [extraorganism] + H+ [extraorganism] <-> H+ [cytosol] + Acetoacetate [cytosol]

2. Acetaldehyde reversible transport (ACALDt)
   Acetaldehyde [extraorganism] <-> Acetaldehyde [cytosol]

3. N-acetyl-D-mannosamine transport via PTS (ACMANApts)
   N-Acetyl-D-mannosamine [extraorganism] + Phosphoenolpyruvate [cytosol] -> Pyruvate [cytosol] + N-Acetyl-D-mannosamine 6-phosphate [cytosol]

4. PYRt2r
   H+ [extraorganism] + Pyruvate [extraorganism] <-> Pyruvate [cytosol] + H+ [cytosol]

5. N-acetylneuraminate proton symport (ACNAMt2)
   N-Acetylneuraminate [extraorganism] + H+ [extraorganism] -> H+ [cytosol] + N-Acetylneuraminate [cytosol]

6. Acetate reversible transport via proton symport (ACt2r)
   Acetate [extraorganism] + H+ [extraorganism] <-> Acetate [cytosol] + H+ [cytosol]

7. ADEt2r
   Adenine [extraorganism] + H+ [extraorganism] <-> H+ [cytosol] + Adenine [cytosol]

8. L alanine reversible transport via proton symport (ALAt2r)
   ala-L [extraorganism] + H+ [extraorganism] <-> H+ [cytosol] + ala-L [cytosol]

9. Aspartate transport via proton symport (2 H) (ASPt2_2)
   asp-L [extraorganism] + 2 H+ [extraorganism] -> 2 H+ [cytosol] + asp-L [cytosol]

10. L-asparate transport via proton symport (3 H) (ASPt2_3)
   asp-L [extraorganism] + 3 H+ [extraorganism] -> 3 H+ [cytosol] + asp-L [cytosol]

11. Butyrate transport via proton symport, reversible (BUTt2r)
   Butyrate (n-C4:0) [extraorganism] + H+ [extraorganism] <-> Butyrate (n-C4:0) [cytosol] + H+ [cytosol]

12. Cob(1)alamin transport via ABC system (CBL1abc), EC 3.6.3.33
   ATP C10H12N5O13P3 [cytosol] + Cob(I)alamin [extraorganism] + H2O [cytosol] -> ADP C10H12N5O10P2 [cytosol] + H+ [cytosol] + Cob(I)alamin [cytosol] + Phosphate [cytosol]

13. CHLt2r
   Choline C5H14NO [extraorganism] + H+ [extraorganism] <-> Choline C5H14NO [cytosol] + H+ [cytosol]

14. Carnitine/butyrobetaine antiporter (CRNt7)
   L-Carnitine [extraorganism] + Gamma-butyrobetaine [cytosol] -> Gamma-butyrobetaine [extraorganism] + L-Carnitine [cytosol]

15. CYTDt2r
   Cytidine [extraorganism] + H+ [extraorganism] <-> H+ [cytosol] + Cytidine [cytosol]

16. Deoxycytidine transport in via proton symport (DCYTt2)
   Deoxycytidine [extraorganism] + H+ [extraorganism] -> H+ [cytosol] + Deoxycytidine [cytosol]

17. Deoxyinosine transport in via proton symport (DINSt2)
   Deoxyinosine [extraorganism] + H+ [extraorganism] -> H+ [cytosol] + Deoxyinosine [cytosol]

18. DSERt2r
   H+ [extraorganism] + ser-D [extraorganism] <-> H+ [cytosol] + ser-D [cytosol]

19. Deoxyuridine transport in via proton symport (DURIt2)
   Deoxyuridine [extraorganism] + H+ [extraorganism] -> H+ [cytosol] + Deoxyuridine [cytosol]

20. D lactate transport via proton symport (D_LACt2)
   H+ [extraorganism] + lac-D [extraorganism] <-> H+ [cytosol] + lac-D [cytosol]

21. Ethanol reversible transport via proton symport (ETOHt2r)
   Ethanol [extraorganism] + H+ [extraorganism] <-> H+ [cytosol] + Ethanol [cytosol]

22. Fructose transport via PEP:Pyr PTS (f6p generating) (FRUpts2)
   D-Fructose [extraorganism] + Phosphoenolpyruvate [cytosol] -> Pyruvate [cytosol] + D-Fructose 6-phosphate [cytosol]

23. Fucose 1-phosphate transport via phosphate antiport (FUCPt6_2)
   fuc1p-L [extraorganism] + 2 Phosphate [cytosol] -> 2 Phosphate [extraorganism] + fuc1p-L [cytosol]

24. Fumarate transport via proton symport (3 H) (FUMt2_3)
   Fumarate [extraorganism] + 3 H+ [extraorganism] -> 3 H+ [cytosol] + Fumarate [cytosol]

25. D-glucose transport in via proton symport (GLCt2)
   glc-D [extraorganism] + H+ [extraorganism] -> H+ [cytosol] + glc-D [cytosol]

26. Glyceraldehyde facilitated diffusion (GLYALDt)
   D-Glyceraldehyde [extraorganism] <-> D-Glyceraldehyde [cytosol]

27. Glycolate transport via proton symport, reversible (GLYCLTt2r)
   Glycolate C2H3O3 [extraorganism] + H+ [extraorganism] <-> H+ [cytosol] + Glycolate C2H3O3 [cytosol]

28. Glycerol transport via channel (GLYCt)
   Glycerol [cytosol] <-> Glycerol [extraorganism]

29. Glycine reversible transport via proton symport (GLYt2r)
   Glycine [extraorganism] + H+ [extraorganism] <-> H+ [cytosol] + Glycine [cytosol]

30. Guanosine transport in via proton symport (GSNt2)
   Guanosine [extraorganism] + H+ [extraorganism] -> H+ [cytosol] + Guanosine [cytosol]

31. H2O transport via diffusion (H2Ot)
   H2O [extraorganism] <-> H2O [cytosol]

32. Hypoxanthine transport (HYXNt)
   Hypoxanthine [extraorganism] <-> Hypoxanthine [cytosol]

33. L-idonate transport via proton symport, reversible (IDONt2r), EC 3.6.3
   H+ [extraorganism] + idon-L [extraorganism] <-> idon-L [cytosol] + H+ [cytosol]

34. Indole transport via proton symport, reversible (INDOLEt2r)
   H+ [extraorganism] + Indole [extraorganism] <-> Indole [cytosol] + H+ [cytosol]

35. Potassium reversible transport  via proton symport (Kt2r)
   H+ [extraorganism] + Potassium [extraorganism] <-> H+ [cytosol] + Potassium [cytosol]

36. Lactose transport via proton symport (LCTSt)
   H+ [extraorganism] + Lactose C12H22O11 [extraorganism] <-> H+ [cytosol] + Lactose C12H22O11 [cytosol]

37. Maltopentaose transport via ABC system (MALTPTabc)
   ATP C10H12N5O13P3 [cytosol] + H2O [cytosol] + Maltopentaose [extraorganism] -> ADP C10H12N5O10P2 [cytosol] + H+ [cytosol] + Phosphate [cytosol] + Maltopentaose [cytosol]

38. Malate transport via proton symport (3 H) (MALt2_3)
   3 H+ [extraorganism] + mal-L [extraorganism] -> 3 H+ [cytosol] + mal-L [cytosol]

39. Mannose-6-phosphate transport via phosphate antiport (MAN6Pt6_2)
   D-Mannose 6-phosphate [extraorganism] + 2 Phosphate [cytosol] -> 2 Phosphate [extraorganism] + D-Mannose 6-phosphate [cytosol]

40. NACUP
   Nicotinate [extraorganism] -> Nicotinate [cytosol]

41. Sodium proton antiporter  HNA is 11 (NAt3_1)
   H+ [extraorganism] + Sodium [cytosol] <-> H+ [cytosol] + Sodium [extraorganism]

42. Sodium proton antiporter (H:NA is 1.5) (NAt3_15)
   3 H+ [extraorganism] + 2 Sodium [cytosol] -> 3 H+ [cytosol] + 2 Sodium [extraorganism]

43. Ammonia reversible transport (NH4t)
   Ammonium [extraorganism] <-> Ammonium [cytosol]

44. L proline reversible transport via proton symport (PROt2r)
   H+ [extraorganism] + pro-L [extraorganism] <-> pro-L [cytosol] + H+ [cytosol]

45. Putrescine/ornithine antiporter (PTRCORNt7)
   Ornithine [cytosol] + Putrescine [extraorganism] <-> Putrescine [cytosol] + Ornithine [extraorganism]

46. L-serine via sodium symport (SERt4)
   Sodium [extraorganism] + ser-L [extraorganism] -> Sodium [cytosol] + ser-L [cytosol]

47. Succinate transport via proton symport (2 H) (SUCCt2_2)
   2 H+ [extraorganism] + Succinate [extraorganism] -> Succinate [cytosol] + 2 H+ [cytosol]

48. Succintate transport via proton symport (3 H) (SUCCt2_3)
   3 H+ [extraorganism] + Succinate [extraorganism] -> Succinate [cytosol] + 3 H+ [cytosol]

49. THMDt2r
   H+ [extraorganism] + Thymidine C10H14N2O5 [extraorganism] <-> Thymidine C10H14N2O5 [cytosol] + H+ [cytosol]

50. L-threonine  via sodium symport (THRt4)
   Sodium [extraorganism] + thr-L [extraorganism] -> thr-L [cytosol] + Sodium [cytosol]

51. URAt2r
   H+ [extraorganism] + Uracil [extraorganism] <-> H+ [cytosol] + Uracil [cytosol]

52. URIt2r
   H+ [extraorganism] + Uridine [extraorganism] <-> H+ [cytosol] + Uridine [cytosol]

53. Xanthine reversible transport (XANt)
   Xanthine [extraorganism] <-> Xanthine [cytosol]

54. XTSNt2r
   H+ [extraorganism] + Xanthosine [extraorganism] <-> H+ [cytosol] + Xanthosine [cytosol]